Reactions with no subsystem in Aspergillus oryzae (part 6 of 6)
Subsystem of Model Exported from COBRA Toolbox (Chao-NNU/Pan-genome-sacle-metabolic-model-of-Aspergillus), a genome-scale metabolic model of Aspergillus oryzae. It holds 1206 reactions and 641 genes.

1007. enoyl-CoA hydratase (4.2.1.17|4.2.1.74) (UF02044_M), EC 1.1.1.35, 2.3.1.16
   (2E,5Z,8Z,11Z)-tetradecatetraenoyl-CoA + H2O → (R)-3-hydroxy-(5Z,8Z,11Z)-tetradecatrienoyl-CoA  (mitochondrion)
   Genes: GMF90040.1 or GMF89821.1

1008. 3-hydroxyacyl-CoA dehydrogenase (1.1.1.35|1.1.1.211) (UF00192_M), EC 2.3.1.16
   (R)-3-hydroxy-(5Z,8Z,11Z)-tetradecatrienoyl-CoA + NAD(1-) → 3-oxo-(5Z,8Z,11Z)-tetradecatrienoyl-CoA + NADH(2-)  (mitochondrion)
   Genes: GMF90040.1 or GMF89821.1

1009. 3-ketoacyl-CoA thiolase (2.3.1.16) (UF00925_M)
   3-oxo-(5Z,8Z,11Z)-tetradecatrienoyl-CoA + coenzyme A(4-) → (3Z,6Z,9Z)-dodecatrienoyl-CoA + acetyl-CoA(4-)  (mitochondrion)
   Genes: GMF90040.1 or GMF89821.1

1010. Delta3-Delta2-enoyl-CoA isomerase (5.3.3.8) (UF02209_M)
   (3Z,6Z,9Z)-dodecatrienoyl-CoA ⇌ (2E,6Z,9Z)-dodecatrienoyl-CoA  (mitochondrion)
   Genes: GMF91248.1 or GMF95711.1 or GMF90592.1 or GMF88200.1

1011. enoyl-CoA hydratase (4.2.1.17|4.2.1.74) (UF02030_M), EC 1.1.1.35, 2.3.1.16
   (2E,6Z,9Z)-dodecatrienoyl-CoA + H2O → (R)-3-hydroxy-(6Z,9Z)-dodecadienoyl-CoA  (mitochondrion)
   Genes: GMF90040.1 or GMF89821.1

1012. 3-hydroxyacyl-CoA dehydrogenase (1.1.1.35|1.1.1.211) (UF00193_M), EC 2.3.1.16
   (R)-3-hydroxy-(6Z,9Z)-dodecadienoyl-CoA + H+ + NAD(1-) → 3-oxo-(6Z,9Z)-dodecadienoyl-CoA + NADH(2-)  (mitochondrion)
   Genes: GMF90040.1 or GMF89821.1

1013. 3-ketoacyl-CoA thiolase (2.3.1.16) (UF00911_M)
   3-oxo-(6Z,9Z)-dodecadienoyl-CoA + coenzyme A(4-) → (4Z,7Z)-decadienoyl-CoA + acetyl-CoA(4-)  (mitochondrion)
   Genes: GMF90040.1 or GMF89821.1

1014. medium-chain acyl-CoA dehydrogenase (1.3.8.8|1.3.8.7|1.3.8.9) (UF00701_M)
   (4Z,7Z)-decadienoyl-CoA + FAD(3-) → (2E,4Z,7Z)-decatrienoyl-CoA + FADH2(2-) + H+  (mitochondrion)
   Genes: GMF87827.1 or GMF92566.1

1015. 2.4-dienoyl-CoA reductase (NADPH) (1.3.1.34) (UF00588_M)
   (2E,4Z,7Z)-decatrienoyl-CoA + H+ + NADPH(4-) → (3E,7Z)-decadienoyl-CoA + NADP(3-)  (mitochondrion)
   Genes: GMF90201.1

1016. Delta3-Delta2-enoyl-CoA isomerase (5.3.3.8) (UF02188_M)
   (3E,7Z)-decadienoyl-CoA ⇌ (2E,7Z)-decadienoyl-CoA  (mitochondrion)
   Genes: GMF91248.1 or GMF95711.1 or GMF90592.1 or GMF88200.1

1017. enoyl-CoA hydratase (4.2.1.17|4.2.1.74) (UF02032_M), EC 1.1.1.35, 2.3.1.16
   (2E,7Z)-decadienoyl-CoA + H2O → (R)-3-hydroxy-(7Z)-decenoyl-CoA  (mitochondrion)
   Genes: GMF90040.1 or GMF89821.1

1018. 3-hydroxyacyl-CoA dehydrogenase (1.1.1.35|1.1.1.211) (UF00179_M), EC 2.3.1.16
   (R)-3-hydroxy-(7Z)-decenoyl-CoA + NAD(1-) → 3-oxo-(7Z)-decenoyl-CoA + H+ + NADH(2-)  (mitochondrion)
   Genes: GMF90040.1 or GMF89821.1

1019. 3-ketoacyl-CoA thiolase (2.3.1.16) (UF00913_M)
   3-oxo-(7Z)-decenoyl-CoA + coenzyme A(4-) → (5Z)-octenoyl-CoA + acetyl-CoA(4-) + 2 H+  (mitochondrion)
   Genes: GMF90040.1 or GMF89821.1

1020. medium-chain acyl-CoA dehydrogenase (1.3.8.8|1.3.8.7) (UF00688_M)
   (5Z)-octenoyl-CoA + FAD(3-) + H+ → (2E,5Z)-octadienoyl-CoA + FADH2(2-)  (mitochondrion)
   Genes: GMF87827.1 or GMF92566.1

1021. enoyl-CoA hydratase (4.2.1.17|4.2.1.74) (UF02046_M), EC 1.1.1.35, 2.3.1.16
   (2E,5Z)-octadienoyl-CoA + H2O + 2 H+ → (R)-3-hydroxy-(5Z)-octenoyl-CoA  (mitochondrion)
   Genes: GMF90040.1 or GMF89821.1

1022. 3-hydroxyacyl-CoA dehydrogenase (1.1.1.35|1.1.1.211) (UF00195_M), EC 2.3.1.16
   (R)-3-hydroxy-(5Z)-octenoyl-CoA + NAD(1-) → 3-oxo-(5Z)-octenoyl-CoA + 3 H+ + NADH(2-)  (mitochondrion)
   Genes: GMF90040.1 or GMF89821.1

1023. 3-ketoacyl-CoA thiolase (2.3.1.16) (UF00927_M)
   3-oxo-(5Z)-octenoyl-CoA + coenzyme A(4-) → (3Z)-hexenoyl-CoA + acetyl-CoA(4-)  (mitochondrion)
   Genes: GMF90040.1 or GMF89821.1

1024. Delta3-Delta2-enoyl-CoA isomerase (5.3.3.8) (UF02211_M)
   (3Z)-hexenoyl-CoA ⇌ (2E)-hexenoyl-CoA  (mitochondrion)
   Genes: GMF91248.1 or GMF95711.1 or GMF90592.1 or GMF88200.1

1025. enoyl-CoA hydratase (4.2.1.17|4.2.1.74) (UF02074_M), EC 1.1.1.35, 2.3.1.16
   (2E)-hexenoyl-CoA + H2O → (R)-3-hydroxy-hexanoyl-CoA  (mitochondrion)
   Genes: GMF90040.1 or GMF89821.1

1026. 3-hydroxyacyl-CoA dehydrogenase (1.1.1.35|1.1.1.211) (UF00157_M), EC 2.3.1.16
   (R)-3-hydroxy-hexanoyl-CoA + NAD(1-) → 3-oxo-hexanoyl-CoA + H+ + NADH(2-)  (mitochondrion)
   Genes: GMF90040.1 or GMF89821.1

1027. 3-ketoacyl-CoA thiolase (2.3.1.16) (UF00951_M)
   3-oxo-hexanoyl-CoA + coenzyme A(4-) → acetyl-CoA(4-) + butyryl-CoA(4-)  (mitochondrion)
   Genes: GMF90040.1 or GMF89821.1

1028. acyl-CoA hydrolase (3.1.2.2|3.1.2.20) (UF01593_M)
   butyryl-CoA(4-) + H2O → butyrate + coenzyme A(4-) + H+  (mitochondrion)
   Genes: GMF93322.1 or GMF84292.1

1029. 3-ketoacyl-CoA thiolase (2.3.1.16) (UF00915_M)
   3-oxo-(9Z,12Z)-Linoleoyl-CoA + coenzyme A(4-) → (7Z,10Z)-hexadecadienoyl-CoA + acetyl-CoA(4-)  (mitochondrion)
   Genes: GMF90040.1 or GMF89821.1

1030. long-chain acyl-CoA dehydrogenase (1.3.8.8|1.3.8.7|1.3.8.9) (UF00703_M)
   (7Z,10Z)-hexadecadienoyl-CoA + FAD(3-) → (2E,7Z,10Z)-hexadecatrienoyl-CoA + FADH2(2-) + H+  (mitochondrion)
   Genes: GMF87827.1 or GMF92566.1

1031. enoyl-CoA hydratase (4.2.1.17|4.2.1.74) (UF02039_M), EC 1.1.1.35, 2.3.1.16
   (2E,7Z,10Z)-hexadecatrienoyl-CoA + H2O → (R)-3-hydroxy-(7Z,10Z)-hexadecadienoyl-CoA  (mitochondrion)
   Genes: GMF90040.1 or GMF89821.1

1032. 3-hydroxyacyl-CoA dehydrogenase (1.1.1.35|1.1.1.211) (UF00186_M), EC 2.3.1.16
   (R)-3-hydroxy-(7Z,10Z)-hexadecadienoyl-CoA + NAD(1-) → 3-oxo-(7Z,10Z)-hexadecadienoyl-CoA + H+ + NADH(2-)  (mitochondrion)
   Genes: GMF90040.1 or GMF89821.1

1033. 3-ketoacyl-CoA thiolase (2.3.1.16) (UF00920_M)
   3-oxo-(7Z,10Z)-hexadecadienoyl-CoA + coenzyme A(4-) → (5Z,8Z)-tetradecadienoyl-CoA + acetyl-CoA(4-)  (mitochondrion)
   Genes: GMF90040.1 or GMF89821.1

1034. long-chain acyl-CoA dehydrogenase (1.3.8.8|1.3.8.7|1.3.8.9) (UF00704_M)
   (5Z,8Z)-tetradecadienoyl-CoA + FAD(3-) → (2E,5Z,8Z)-tetradecatrienoyl-CoA + FADH2(2-) + H+  (mitochondrion)
   Genes: GMF87827.1 or GMF92566.1

1035. enoyl-CoA hydratase (4.2.1.17|4.2.1.74) (UF02040_M), EC 1.1.1.35, 2.3.1.16
   (2E,5Z,8Z)-tetradecatrienoyl-CoA + H2O → (R)-3-hydroxy-(5Z,8Z)-tetradecadienoyl-CoA  (mitochondrion)
   Genes: GMF90040.1 or GMF89821.1

1036. 3-hydroxyacyl-CoA dehydrogenase (1.1.1.35|1.1.1.211) (UF00187_M), EC 2.3.1.16
   (R)-3-hydroxy-(5Z,8Z)-tetradecadienoyl-CoA + NAD(1-) → 3-oxo-(5Z,8Z)-tetradecadienoyl-CoA + H+ + NADH(2-)  (mitochondrion)
   Genes: GMF90040.1 or GMF89821.1

1037. 3-ketoacyl-CoA thiolase (2.3.1.16) (UF00921_M)
   3-oxo-(5Z,8Z)-tetradecadienoyl-CoA + coenzyme A(4-) + 2 H+ → (3Z,6Z)-dodecadienoyl-CoA + acetyl-CoA(4-)  (mitochondrion)
   Genes: GMF90040.1 or GMF89821.1

1038. Delta3-Delta2-enoyl-CoA isomerase (5.3.3.8) (UF02197_M)
   (3Z,6Z)-dodecadienoyl-CoA ⇌ (2E,6Z)-dodecadienoyl-CoA  (mitochondrion)
   Genes: GMF91248.1 or GMF95711.1 or GMF90592.1 or GMF88200.1

1039. enoyl-CoA hydratase (4.2.1.17|4.2.1.74) (UF02041_M), EC 1.1.1.35, 2.3.1.16
   (2E,6Z)-dodecadienoyl-CoA + H2O → (R)-3-hydroxy-(6Z)-dodecenoyl-CoA  (mitochondrion)
   Genes: GMF90040.1 or GMF89821.1

1040. 3-hydroxyacyl-CoA dehydrogenase (1.1.1.35|1.1.1.211) (UF00188_M), EC 2.3.1.16
   (R)-3-hydroxy-(6Z)-dodecenoyl-CoA + NAD(1-) → 3-oxo-(6Z)-dodecenoyl-CoA + H+ + NADH(2-)  (mitochondrion)
   Genes: GMF90040.1 or GMF89821.1

1041. 3-ketoacyl-CoA thiolase (2.3.1.16) (UF00922_M)
   3-oxo-(6Z)-dodecenoyl-CoA + coenzyme A(4-) → (4Z)-decenoyl-CoA + acetyl-CoA(4-)  (mitochondrion)
   Genes: GMF90040.1 or GMF89821.1

1042. dihydrofolate:NAD+ oxidoreductase (1.5.1.3) (UF00767_M)
   dihydrofolate(2-) + NAD(1-) ⇌ folate(2-) + H+ + NADH(2-)  (mitochondrion)
   Genes: GMF86476.1

1043. dihydrofolate:NADP+ oxidoreductase (1.5.1.3) (UF00768_M)
   folate(2-) + H+ + NADPH(4-) → dihydrofolate(2-) + NADP(3-)  (mitochondrion)
   Genes: GMF86476.1

1044. 5.6.7.8-tetrahydrofolate:NADP+ oxidoreductase (1.5.1.3) (UF00770_M)
   dihydrofolate(2-) + H+ + NADPH(4-) → NADP(3-) + (6S)-5,6,7,8-tetrahydrofolate  (mitochondrion)
   Genes: GMF86476.1

1045. S-aminomethyldihydrolipoylprotein:(6S)-tetrahydrofolate aminomethyltransferase (ammonia-forming) (2.1.2.10) (UF00851_M)
   S-aminomethyldihydrolipoamide + H+ + (6S)-5,6,7,8-tetrahydrofolate → (R)-dihydrolipoamide + (6R)-5,10-methylenetetrahydrofolate(2-) + ammonium  (mitochondrion)
   Genes: GMF93340.1

1046. Dihydrolipoamide:NAD+ oxidoreductase (1.8.1.4) (UF00810_M)
   (R)-dihydrolipoamide + NAD(1-) ⇌ H+ + (R)-lipoamide + NADH(2-)  (mitochondrion)
   Genes: GMF89635.1

1047. glycine:lipoylprotein oxidoreductase (decarboxylating and acceptor-aminomethylating) (1.4.4.2) (UF00758_M)
   glycine zwitterion + (R)-lipoamide → S-aminomethyldihydrolipoamide + CO2  (mitochondrion)
   Genes: GMF96051.1

1048. NADH:ubiquinone oxidoreductase (1.6.5.2|1.6.5.9|1.6.5.11 ) (UF00799_M)
   H+ + NADH(2-) + ubiquinone-6 → NAD(1-) + ubiquinol-6  (mitochondrion)
   Genes: GMF88428.1

1049. 3-hydroxyacyl-CoA dehydrogenase (1.1.1.35|1.1.1.211) (UF00158_M), EC 2.3.1.16
   (R)-3-hydroxy-octanoyl-CoA + NAD(1-) → 3-oxo-octanoyl-CoA + 3 H+ + NADH(2-)  (mitochondrion)
   Genes: GMF90040.1 or GMF89821.1

1050. 3-ketoacyl-CoA thiolase (2.3.1.16) (UF00954_M)
   3-oxo-octanoyl-CoA + coenzyme A(4-) → acetyl-CoA(4-) + hexanoyl-CoA(4-)  (mitochondrion)
   Genes: GMF90040.1 or GMF89821.1

1051. medium-chain acyl-CoA dehydrogenase (1.3.8.8|1.3.8.7) (UF00689_M)
   FAD(3-) + H+ + hexanoyl-CoA(4-) → (2E)-hexenoyl-CoA + FADH2(2-)  (mitochondrion)
   Genes: GMF87827.1 or GMF92566.1

1052. acyl-CoA hydrolase (3.1.2.2|3.1.2.20) (UF01594_M)
   H2O + hexanoyl-CoA(4-) → coenzyme A(4-) + H+ + hexanoate  (mitochondrion)
   Genes: GMF93322.1 or GMF84292.1

1053. 3-ketoacyl-CoA thiolase (2.3.1.16) (UF00941_M)
   3-oxo-(7Z)-tetradecenoyl-CoA + coenzyme A(4-) → (5Z)-dodecenoyl-CoA + acetyl-CoA(4-)  (mitochondrion)
   Genes: GMF90040.1 or GMF89821.1

1054. medium-chain acyl-CoA dehydrogenase (1.3.8.8|1.3.8.7) (UF00687_M)
   (5Z)-dodecenoyl-CoA + FAD(3-) → (2E,5Z)-dodecadienoyl-CoA + FADH2(2-) + H+  (mitochondrion)
   Genes: GMF87827.1 or GMF92566.1

1055. enoyl-CoA hydratase (4.2.1.17|4.2.1.74) (UF02019_M), EC 1.1.1.35, 2.3.1.16
   (2E,5Z)-dodecadienoyl-CoA + H2O → (R)-3-hydroxy-(5Z)-dodecenoyl-CoA  (mitochondrion)
   Genes: GMF90040.1 or GMF89821.1

1056. 3-hydroxyacyl-CoA dehydrogenase (1.1.1.35|1.1.1.211) (UF00210_M), EC 2.3.1.16
   (R)-3-hydroxy-(5Z)-dodecenoyl-CoA + NAD(1-) → 3-oxo-(5Z)-dodecenoyl-CoA + H+ + NADH(2-)  (mitochondrion)
   Genes: GMF90040.1 or GMF89821.1

1057. Complex I (7.1.1.2) (UF02391_M)
   5 H+ + NADH(2-) + ubiquinone-6 → 4 H+ + NAD(1-) + ubiquinol-6  (mitochondrion)
   Genes: GMF89060.1

1058. 3-hydroxyacyl-CoA dehydrogenase (1.1.1.35|1.1.1.211) (UF00167_M), EC 2.3.1.16
   (R)-3-hydroxy-(9Z)-hexadecenoyl-CoA + NAD(1-) → 3-oxo-(9Z)-palmitoleoyl-CoA + H+ + NADH(2-)  (mitochondrion)
   Genes: GMF90040.1 or GMF89821.1

1059. 3-ketoacyl-CoA thiolase (2.3.1.16) (UF00942_M)
   3-oxo-(9Z)-palmitoleoyl-CoA + coenzyme A(4-) + 2 H+ → (7Z)-tetradecenoyl-CoA + acetyl-CoA(4-)  (mitochondrion)
   Genes: GMF90040.1 or GMF89821.1

1060. long-chain acyl-CoA dehydrogenase (1.3.8.8|1.3.8.7|1.3.8.9) (UF00693_M)
   (7Z)-tetradecenoyl-CoA + FAD(3-) → (2E,7Z)-tetradecadienoyl-CoA + FADH2(2-) + H+  (mitochondrion)
   Genes: GMF87827.1 or GMF92566.1

1061. enoyl-CoA hydratase (4.2.1.17|4.2.1.74) (UF02018_M), EC 1.1.1.35, 2.3.1.16
   (2E,7Z)-tetradecadienoyl-CoA + H2O → (R)-3-hydroxy-(7Z)-tetradecenoyl-CoA  (mitochondrion)
   Genes: GMF90040.1 or GMF89821.1

1062. 3-hydroxyacyl-CoA dehydrogenase (1.1.1.35|1.1.1.211) (UF00168_M), EC 2.3.1.16
   (R)-3-hydroxy-(7Z)-tetradecenoyl-CoA + NAD(1-) → 3-oxo-(7Z)-tetradecenoyl-CoA + H+ + NADH(2-)  (mitochondrion)
   Genes: GMF90040.1 or GMF89821.1

1063. alcohol dehydrogenase (1.1.1.-) (UF00005_m)
   4-hydroxybenzaldehyde + H+ + NADH(2-) → 4-hydroxybenzyl alcohol + NAD(1-)  (mitochondrion)

1064. (1.2.3.-) (UF00543_m)
   4-hydroxybenzyl alcohol + dioxygen → 4-hydroxybenzaldehyde + hydrogen peroxide  (mitochondrion)

1065. 3-hydroxyacyl-CoA dehydrogenase (1.1.1.35|1.1.1.211) (UF00173_M), EC 2.3.1.16
   (R)-3-hydroxy-(9Z,12Z,15Z)-alpha-Linolenoyl-CoA + NAD(1-) → 3-oxo-(9Z,12Z,15Z)-alpha-Linolenoyl-CoA + H+ + NADH(2-)  (mitochondrion)
   Genes: GMF90040.1 or GMF89821.1

1066. D-arabinitol:NAD+ 2-oxidoreductase (D-ribulose-forming) (1.1.1.250) (UF00092_m)
   D-arabinitol + NAD(1-) ⇌ H+ + NADH(2-) + D-ribulose  (mitochondrion)
   Genes: GMF96519.1 or GMF86195.1

1067. glycine cleavage system (1.4.4.2|1.8.1.4|2.1.2.10) (UF00759_m)
   glycine zwitterion + NAD(1-) + (6S)-5,6,7,8-tetrahydrofolate ⇌ CO2 + (6R)-5,10-methylenetetrahydrofolate(2-) + NADH(2-) + ammonium  (mitochondrion)
   Genes: GMF93340.1

1068. 5.10-methylenetetrahydrofolate:NAD+ oxidoreductase (1.5.1.15) (UF00762_m)
   (6R)-5,10-methylenetetrahydrofolate(2-) + NAD(1-) ⇌ (6R)-5,10-methenyltetrahydrofolate + NADH(2-)  (mitochondrion)
   Genes: GMF86143.1 or GMF92754.1

1069. S-Aminomethyldihydrolipoylprotein:(6S)-tetrahydrofolate aminomethyltransferase (ammonia-forming) (2.1.2.10) (UF00852_M)
   H2O + (6R)-5,10-methenyltetrahydrofolate → (6S)-5-formyltetrahydrofolate + H+  (mitochondrion)
   Genes: GMF93340.1

1070. 5-Formyltetrahydrofolate cyclo-ligase (ADP-forming) (6.3.3.2) (UF02372_M)
   (6S)-5-formyltetrahydrofolate + ATP(4-) → ADP(3-) + (6R)-5,10-methenyltetrahydrofolate + phosphate  (mitochondrion)
   Genes: GMF87863.1

1071. Succinate:CoA ligase (ADP-forming) (6.2.1.5) (UF02353_M)
   ADP(3-) + phosphate + succinyl-CoA → ATP(4-) + coenzyme A(4-) + succinate(2-)  (mitochondrion)
   Genes: GMF93332.1

1072. ATP:AMP phosphotransferase (2.7.4.3) (UF01424_M)
   AMP(2-) + ATP(4-) → 2 ADP(3-)  (mitochondrion)
   Genes: GMF88369.1 or GMF84675.1

1073. (7.2.2.19|7.1.2.2|7.1.2.1) (UF02393_M), EC 3.6.3.14
   ADP(3-) + 3 H+ + phosphate → ATP(4-) + H2O + 2 H+  (mitochondrion)
   Genes: GMF96832.1

1074. 3-hydroxypropionyl-CoA synthetase (6.2.1.-) (UF02267_M)
   3-hydroxypropionate + ATP(4-) + coenzyme A(4-) → 3-hydroxypropanoyl-CoA(4-) + ADP(3-) + phosphate  (mitochondrion)

1075. (3.1.2.4) (UF01600_M)
   3-hydroxypropanoyl-CoA(4-) + H2O → 3-hydroxypropionate + coenzyme A(4-) + H+  (mitochondrion)
   Genes: GMF95174.1

1076. 3-ketoacyl-CoA thiolase (2.3.1.16) (UF00959_M)
   3-oxo-stearoyl-CoA + coenzyme A(4-) → acetyl-CoA(4-) + palmitoyl-CoA(4-)  (mitochondrion)
   Genes: GMF90040.1 or GMF89821.1

1077. CoA nucleotidohydrolase (3.6.1.-) (UF01817_M)
   coenzyme A(4-) + H2O → 2 H+ + D-pantetheine 4'-phosphate(2-) + adenosine 3',5'-bismonophosphate(4-)  (mitochondrion)

1078. long-chain-fatty-acid:CoA ligase (AMP-forming) (6.2.1.3) (UF02322_M)
   (9Z,12Z,15Z)-alpha-linolenate + ATP(4-) + coenzyme A(4-) + 2 H+ → (9Z,12Z,15Z)-alpha-linolenoyl-CoA + AMP(2-) + diphosphate(3-)  (mitochondrion)
   Genes: GMF97259.1

1079. very-long-chain acyl-CoA dehydrogenase (1.3.8.8|1.3.8.7|1.3.8.9) (UF00698_M)
   (9Z,12Z,15Z)-alpha-linolenoyl-CoA + FAD(3-) + H+ → (2E,9Z,12Z,15Z)-alpha-linolenoyl-CoA + FADH2(2-)  (mitochondrion)
   Genes: GMF87827.1 or GMF92566.1

1080. enoyl-CoA hydratase (4.2.1.17|4.2.1.74) (UF02024_M), EC 1.1.1.35, 2.3.1.16
   (2E,9Z,12Z,15Z)-alpha-linolenoyl-CoA + H2O + 2 H+ → (R)-3-hydroxy-(9Z,12Z,15Z)-alpha-Linolenoyl-CoA  (mitochondrion)
   Genes: GMF90040.1 or GMF89821.1

1081. acyl-CoA hydrolase (3.1.2.2|3.1.2.20) (UF02330_M)
   (9Z,12Z,15Z)-alpha-linolenoyl-CoA + H2O → (9Z,12Z,15Z)-alpha-linolenate + coenzyme A(4-) + 3 H+  (mitochondrion)
   Genes: GMF93322.1 or GMF84292.1

1082. long-chain-fatty-acid:CoA ligase (AMP-forming) (6.2.1.3) (UF02325_M)
   (9Z,12Z)-linoleate + ATP(4-) + coenzyme A(4-) → (9Z,12Z)-linoleoyl-CoA + AMP(2-) + diphosphate(3-)  (mitochondrion)
   Genes: GMF97259.1

1083. very-long-chain acyl-CoA dehydrogenase (1.3.8.8|1.3.8.7|1.3.8.9) (UF00702_M)
   (9Z,12Z)-linoleoyl-CoA + FAD(3-) → (2E,9Z,12Z)-linoleoyl-CoA + FADH2(2-) + H+  (mitochondrion)
   Genes: GMF87827.1 or GMF92566.1

1084. enoyl-CoA hydratase (4.2.1.17|4.2.1.74) (UF02034_M), EC 1.1.1.35, 2.3.1.16
   (2E,9Z,12Z)-linoleoyl-CoA + H2O → (R)-3-hydroxy-(9Z,12Z)-Linoleoyl-CoA  (mitochondrion)
   Genes: GMF90040.1 or GMF89821.1

1085. 3-hydroxyacyl-CoA dehydrogenase (1.1.1.35|1.1.1.211) (UF00181_M), EC 2.3.1.16
   (R)-3-hydroxy-(9Z,12Z)-Linoleoyl-CoA + NAD(1-) → 3-oxo-(9Z,12Z)-Linoleoyl-CoA + H+ + NADH(2-)  (mitochondrion)
   Genes: GMF90040.1 or GMF89821.1

1086. 5-methyltetrahydrofolate:NAD+ oxidoreductase (1.5.1.20) (UF00765_m)
   5-methyltetrahydrofolate(2-) + NAD(1-) ⇌ H+ + (6R)-5,10-methylenetetrahydrofolate(2-) + NADH(2-)  (mitochondrion)
   Genes: GMF90863.1

1087. 5-methyltetrahydrofolate:NADP+ oxidoreductase (1.5.1.20) (UF00766_m)
   H+ + (6R)-5,10-methylenetetrahydrofolate(2-) + NADPH(4-) → 5-methyltetrahydrofolate(2-) + NADP(3-)  (mitochondrion)
   Genes: GMF90863.1

1088. 5.6.7.8-tetrahydrofolate:NAD+ oxidoreductase (1.5.1.3) (UF00771_m)
   NAD(1-) + (6S)-5,6,7,8-tetrahydrofolate ⇌ dihydrofolate(2-) + H+ + NADH(2-)  (mitochondrion)
   Genes: GMF86476.1

1089. ATP:NADH 2'-phosphotransferase (2.7.1.86) (UF01399_m)
   ATP(4-) + NADH(2-) → ADP(3-) + H+ + NADPH(4-)  (mitochondrion)
   Genes: GMF92485.1

1090. 2-hexaprenyl-3-methyl-6-methoxy-1.4-benzoquinone.acceptor:oxygen oxidoreductase (5-hydroxylating) (1.14.99.60) (UF00448_M)
   2-hexaprenyl-6-methoxy-3-methyl-1,4-benzoquinone + H+ + NADPH(4-) + dioxygen → 2-hexaprenyl-5-hydroxy-6-methoxy-3-methyl-1,4-benzoquinone + H2O + NADP(3-)  (mitochondrion)
   Genes: GMF92607.1

1091. 5.6.7.8-tetrahydrofolate:NADP+ oxidoreductase (1.5.1.3) (UF00772_M)
   folate(2-) + 2 H+ + 2 NADPH(4-) → 2 NADP(3-) + (6S)-5,6,7,8-tetrahydrofolate  (mitochondrion)
   Genes: GMF86476.1

1092. (2.1.2.2) (UF00854_m)
   N(1)-(5-phospho-D-ribosyl)glycinamide(1-) + H2O + (6R)-5,10-methenyltetrahydrofolate ⇌ N(2)-formyl-N(1)-(5-phospho-D-ribosyl)glycinamide(2-) + 2 H+ + (6S)-5,6,7,8-tetrahydrofolate  (mitochondrion)
   Genes: GMF89576.1

1093. D-arabinitol:NADP+ oxidoreductase (1.1.1.287) (UF00113_m)
   H+ + NADPH(4-) + D-ribulose → D-arabinitol + NADP(3-)  (mitochondrion)
   Genes: GMF92328.1

1094. 4-Hydroxyphenylacetaldehyde:NADP+ oxidoreductase (1.2.1.5) (UF00521_m)
   (4-hydroxyphenyl)acetate + 2 H+ + NADPH(4-) → (4-hydroxyphenyl)acetaldehyde + H2O + NADP(3-)  (mitochondrion)
   Genes: GMF83643.1 or GMF84479.1

1095. 4-Hydroxyphenylacetaldehyde:NAD+ oxidoreductase (1.2.1.5|1.2.1.29|1.2.1.53) (UF00523_m)
   (4-hydroxyphenyl)acetaldehyde + H2O + NAD(1-) → (4-hydroxyphenyl)acetate + 2 H+ + NADH(2-)  (mitochondrion)
   Genes: GMF83643.1 or GMF84479.1

1096. Aldehyde:NADP+ oxidoreductase (1.2.1.5) (UF00522_m)
   2 H+ + NADPH(4-) + phenylacetate → H2O + NADP(3-) + phenylacetaldehyde  (mitochondrion)
   Genes: GMF83643.1 or GMF84479.1

1097. Phenylacetaldehyde:NAD+ oxidoreductase (1.2.1.5|1.2.1.39) (UF00524_m)
   H2O + NAD(1-) + phenylacetaldehyde → 2 H+ + NADH(2-) + phenylacetate  (mitochondrion)
   Genes: GMF83643.1 or GMF84479.1

1098. (3.1.3.-) (UF01607_m)
   H2O + NADPH(4-) → NADH(2-) + phosphate  (mitochondrion)

1099. acyl-CoA thioesterase (3.1.2.2|3.1.2.20) (UF01592_M)
   (9Z,12Z)-linoleoyl-CoA + H2O → (9Z,12Z)-linoleate + coenzyme A(4-) + H+  (mitochondrion)
   Genes: GMF93322.1 or GMF84292.1

1100. long-chain-fatty-acid---CoA ligase (6.2.1.3) (UF02340_M)
   (9Z)-hexadecenoate + ATP(4-) + coenzyme A(4-) → (9Z)-palmitoleoyl-CoA + AMP(2-) + diphosphate(3-)  (mitochondrion)
   Genes: GMF97259.1

1101. long-chain acyl-CoA dehydrogenase (1.3.8.8|1.3.8.7|1.3.8.9) (UF00692_M)
   (9Z)-palmitoleoyl-CoA + FAD(3-) → (2E,9Z)-hexadecadienoyl-CoA + FADH2(2-) + H+  (mitochondrion)
   Genes: GMF87827.1 or GMF92566.1

1102. enoyl-CoA hydratase (4.2.1.17|4.2.1.74) (UF02017_M), EC 1.1.1.35, 2.3.1.16
   (2E,9Z)-hexadecadienoyl-CoA + H2O → (R)-3-hydroxy-(9Z)-hexadecenoyl-CoA  (mitochondrion)
   Genes: GMF90040.1 or GMF89821.1

1103. palmitoyl-CoA hydrolase (3.1.2.2|3.1.2.20) (UF01589_M)
   (9Z)-palmitoleoyl-CoA + H2O → (9Z)-hexadecenoate + coenzyme A(4-) + H+  (mitochondrion)
   Genes: GMF93322.1 or GMF84292.1

1104. long-chain-fatty-acid---CoA ligase (6.2.1.3) (UF02342_M)
   ATP(4-) + coenzyme A(4-) + H+ + stearate → AMP(2-) + diphosphate(3-) + stearoyl-CoA(4-)  (mitochondrion)
   Genes: GMF97259.1

1105. diphosphate phosphohydrolase (3.6.1.1) (UF01821_M)
   H2O + diphosphate(3-) → H+ + 2 phosphate  (mitochondrion)
   Genes: GMF94656.1

1106. long-chain acyl-CoA dehydrogenase (1.3.8.8|1.3.8.7|1.3.8.9) (UF00716_M)
   FAD(3-) + H+ + stearoyl-CoA(4-) → (2E)-octadecenoyl-CoA + FADH2(2-)  (mitochondrion)
   Genes: GMF87827.1 or GMF92566.1

1107. enoyl-CoA hydratase (4.2.1.17|4.2.1.74) (UF02083_M), EC 1.1.1.35, 2.3.1.16
   (2E)-octadecenoyl-CoA + H2O → (R)-3-hydroxy-stearoyl-CoA  (mitochondrion)
   Genes: GMF90040.1 or GMF89821.1

1108. 3-hydroxyacyl-CoA dehydrogenase (1.1.1.35|1.1.1.211) (UF00225_M), EC 2.3.1.16
   (R)-3-hydroxy-stearoyl-CoA + NAD(1-) → 3-oxo-stearoyl-CoA + H+ + NADH(2-)  (mitochondrion)
   Genes: GMF90040.1 or GMF89821.1

1109. 3-ketoacyl-CoA thiolase (2.3.1.16) (UF00893_M)
   3-oxo-(9Z)-tetradecenoyl-CoA + coenzyme A(4-) → (7Z)-dodecenoyl-CoA + acetyl-CoA(4-)  (mitochondrion)
   Genes: GMF90040.1 or GMF89821.1

1110. medium-chain acyl-CoA dehydrogenase (1.3.8.8|1.3.8.7) (UF00685_M)
   (7Z)-dodecenoyl-CoA + FAD(3-) → (2E,7Z)-dodecadienoyl-CoA + FADH2(2-) + H+  (mitochondrion)
   Genes: GMF87827.1 or GMF92566.1

1111. enoyl-CoA hydratase (4.2.1.17|4.2.1.74) (UF02015_M), EC 1.1.1.35, 2.3.1.16
   (2E,7Z)-dodecadienoyl-CoA + H2O → (R)-3-hydroxy-(7Z)-dodecenoyl-CoA  (mitochondrion)
   Genes: GMF90040.1 or GMF89821.1

1112. 3-hydroxyacyl-CoA dehydrogenase (1.1.1.35|1.1.1.211) (UF00165_M), EC 2.3.1.16
   (R)-3-hydroxy-(7Z)-dodecenoyl-CoA + NAD(1-) → 3-oxo-(7Z)-dodecenoyl-CoA + H+ + NADH(2-)  (mitochondrion)
   Genes: GMF90040.1 or GMF89821.1

1113. 3-ketoacyl-CoA thiolase (2.3.1.16) (UF00896_M)
   3-oxo-(7Z)-dodecenoyl-CoA + coenzyme A(4-) + 2 H+ → (5Z)-decenoyl-CoA + acetyl-CoA(4-)  (mitochondrion)
   Genes: GMF90040.1 or GMF89821.1

1114. medium-chain acyl-CoA dehydrogenase (1.3.8.8|1.3.8.7) (UF00686_M)
   (5Z)-decenoyl-CoA + FAD(3-) → (2E,5Z)-decadienoyl-CoA + FADH2(2-) + H+  (mitochondrion)
   Genes: GMF87827.1 or GMF92566.1

1115. enoyl-CoA hydratase (4.2.1.17|4.2.1.74) (UF02016_M), EC 1.1.1.35, 2.3.1.16
   (2E,5Z)-decadienoyl-CoA + H2O + 2 H+ → (R)-3-hydroxy-(5Z)-decenoyl-CoA  (mitochondrion)
   Genes: GMF90040.1 or GMF89821.1

1116. 3-hydroxyacyl-CoA dehydrogenase (1.1.1.35|1.1.1.211) (UF00166_M), EC 2.3.1.16
   (R)-3-hydroxy-(5Z)-decenoyl-CoA + NAD(1-) → 3-oxo-(5Z)-decenoyl-CoA + 3 H+ + NADH(2-)  (mitochondrion)
   Genes: GMF90040.1 or GMF89821.1

1117. 3-ketoacyl-CoA thiolase (2.3.1.16) (UF00897_M)
   3-oxo-(5Z)-decenoyl-CoA + coenzyme A(4-) → (3Z)-octenoyl-CoA + acetyl-CoA(4-)  (mitochondrion)
   Genes: GMF90040.1 or GMF89821.1

1118. palmitoyl-CoA hydrolase (3.1.2.2|3.1.2.22) (UF01587_M)
   (3Z)-octenoyl-CoA + H2O → (3Z)-octenoate + coenzyme A(4-) + H+  (mitochondrion)
   Genes: GMF93322.1 or GMF84292.1

1119. long-chain-fatty-acid:CoA ligase (AMP-forming) (6.2.1.3) (UF02318_M)
   (9Z)-myristoleate + ATP(4-) + coenzyme A(4-) → (9Z)-tetradecenoyl-CoA + AMP(2-) + diphosphate(3-)  (mitochondrion)
   Genes: GMF97259.1

1120. long-chain acyl-CoA dehydrogenase (1.3.8.8|1.3.8.7) (UF00684_M)
   (9Z)-tetradecenoyl-CoA + FAD(3-) → (2E,9Z)-tetradecadienoyl-CoA + FADH2(2-) + H+  (mitochondrion)
   Genes: GMF87827.1 or GMF92566.1

1121. enoyl-CoA hydratase (4.2.1.17|4.2.1.74) (UF02012_M), EC 1.1.1.35, 2.3.1.16
   (2E,9Z)-tetradecadienoyl-CoA + H2O → (R)-3-hydroxy-(9Z)-tetradecenoyl-CoA  (mitochondrion)
   Genes: GMF90040.1 or GMF89821.1

1122. 3-hydroxyacyl-CoA dehydrogenase (1.1.1.35|1.1.1.211) (UF00162_M), EC 2.3.1.16
   (R)-3-hydroxy-(9Z)-tetradecenoyl-CoA + NAD(1-) → 3-oxo-(9Z)-tetradecenoyl-CoA + H+ + NADH(2-)  (mitochondrion)
   Genes: GMF90040.1 or GMF89821.1

1123. (2.1.2.-) (UF00847_m)
   ATP(4-) + formate + N(1)-(5-phospho-D-ribosyl)glycinamide(1-) → ADP(3-) + N(2)-formyl-N(1)-(5-phospho-D-ribosyl)glycinamide(2-) + H+ + phosphate  (mitochondrion)

1124. Complex II (1.3.5.1) (UF00664_M), EC 1.3.5.4
   ubiquinone-6 + succinate(2-) → fumarate(2-) + ubiquinol-6  (mitochondrion)
   Genes: GMF86556.1

1125. (S)-malate:NAD+ oxidoreductase (decarboxylating) (1.1.1.38|1.1.1.39) (UF00236_M)
   (S)-malate + NAD(1-) → CO2 + NADH(2-) + pyruvate  (mitochondrion)
   Genes: GMF95260.1

1126. pyruvate:pyruvate acetaldehydetransferase (decarboxylating) (2.2.1.6) (UF00868_M)
   2 H+ + 2 pyruvate → (S)-2-acetolactate + CO2  (mitochondrion)
   Genes: GMF85742.1 or GMF94259.1

1127. formate:NAD+ oxidoreductase (1.2.1.2|1.17.1.9) (UF00477_M)
   formate + NAD(1-) → CO2 + NADH(2-)  (mitochondrion)
   Genes: GMF91174.1 or GMF88754.1

1128. medium-chain acyl-CoA dehydrogenase (1.3.8.8|1.3.8.7) (UF00690_M)
   FAD(3-) + H+ + octanoyl-CoA(4-) → (2E)-octenoyl-CoA + FADH2(2-)  (mitochondrion)
   Genes: GMF87827.1 or GMF92566.1

1129. enoyl-CoA hydratase (4.2.1.17|4.2.1.74) (UF02078_M), EC 1.1.1.35, 2.3.1.16
   (2E)-octenoyl-CoA + H2O + 2 H+ → (R)-3-hydroxy-octanoyl-CoA  (mitochondrion)
   Genes: GMF90040.1 or GMF89821.1

1130. acyl-CoA hydrolase (3.1.2.2|3.1.2.20) (UF01565_M)
   decanoyl-CoA + H2O → coenzyme A(4-) + decanoate + H+  (mitochondrion)
   Genes: GMF93322.1 or GMF84292.1

1131. succinyl-CoA:glycine C-succinyltransferase (decarboxylating) (2.3.1.37) (UF00992_M)
   glycine zwitterion + succinyl-CoA → 5-amino-4-oxopentanoate + CO2 + coenzyme A(4-)  (mitochondrion)
   Genes: GMF92534.1

1132. Succinyl-CoA hydrolase (3.1.2.3) (UF01599_M)
   H2O + succinyl-CoA → coenzyme A(4-) + H+ + succinate(2-)  (mitochondrion)
   Genes: GMF95301.1

1133. acyl-CoA hydrolase (3.1.2.2|3.1.2.20) (UF01586_M)
   H2O + octanoyl-CoA(4-) → coenzyme A(4-) + H+ + octanoate  (mitochondrion)
   Genes: GMF93322.1 or GMF84292.1

1134. CDP-diacylglycerol:sn-glycerol-3-phosphate 3-phosphatidyltransferase (2.7.8.5) (UF01491_M)
   CDP-diacylglycerol(2-) + sn-glycerol 3-phosphate(2-) → CMP(2-) + H+ + 1-(3-sn-phosphatidyl)-sn-glycerol 3-phosphate  (mitochondrion)
   Genes: GMF85508.1

1135. Phosphatidylglycerophosphate phosphohydrolase (3.1.3.27) (UF01632_M)
   H2O + 1-(3-sn-phosphatidyl)-sn-glycerol 3-phosphate → phosphatidylglycerol(1-) + phosphate  (mitochondrion)
   Genes: GMF89334.1

1136. dethiobiotin:sulfur sulfurtransferase (2.8.1.6) (UF01496_M)
   2 S-adenosyl-L-methionine zwitterion + dethiobiotin(1-) + hydrogen sulfide → biotinate + 2 5'-deoxyadenosine + 2 H+ + 2 L-methionine zwitterion  (mitochondrion)
   Genes: GMF92572.1

1137. sterol estarase (3.1.1.13) (UF01515_L)
   episterol ester + H2O → 9xi-episterol + fatty acid  (lipid particle)
   Genes: GMF92702.1

1138. sterol estarase (3.1.1.13) (UF01516_L)
   ergosteryl ester + H2O → ergosterol + fatty acid  (lipid particle)
   Genes: GMF92702.1

1139. sterol estarase (3.1.1.13) (UF01517_L)
   fecosterol ester + H2O → fatty acid + fecosterol  (lipid particle)
   Genes: GMF92702.1

1140. sterol estarase (3.1.1.13) (UF01518_L)
   H2O + lanosteryl ester → fatty acid + lanosterol  (lipid particle)
   Genes: GMF92702.1

1141. cholesterol ester acylhydrolase (3.1.1.13) (UF01519_L)
   cholesterol ester + H2O → cholesterol + fatty acid  (lipid particle)
   Genes: GMF92702.1

1142. sterol estarase (3.1.1.13) (UF01520_L)
   H2O + zymosterol ester → fatty acid + zymosterol  (lipid particle)
   Genes: GMF92702.1

1143. (3.1.3.68) (UF01664_C)
   D-fructofuranose 1-phosphate(2-) + H2O → D-fructose + phosphate  (cytosol)
   Genes: GMF96568.1 or GMF90293.1

1144. (3.1.3.84) (UF01673_C)
   ADP ribose 1''-phosphate + H2O → ADP-D-ribose(2-) + phosphate  (cytosol)
   Genes: GMF87517.1

1145. dUTP nucleotidohydrolase (3.6.1.9|3.6.1.19|3.6.1.23) (UF01830_C)
   dUTP(4-) + H2O → dUMP(2-) + H+ + diphosphate(3-)  (cytosol)
   Genes: GMF88388.1

1146. cis-Aconitate carboxy-lyase (4.1.1.6) (UF01910_C)
   cis-aconitate(3-) + H+ → CO2 + itaconate(2-)  (cytosol)
   Genes: GMF94507.1

1147. D-threonine acetaldehyde-lyase (glycine-forming) (4.1.2.42) (UF01939_C)
   D-threonine → acetaldehyde + glycine zwitterion  (cytosol)
   Genes: GMF95436.1

1148. isocitrate glyoxylate-lyase (succinate-forming) (4.1.3.1) (UF01947_C)
   isocitric acid → glyoxylate + succinate(2-)  (cytosol)
   Genes: GMF86061.1

1149. carbonate hydro-lyase (carbon-dioxide-forming) (4.2.1.1) (UF01964_C)
   CO2 + H2O ⇌ H+ + hydrogencarbonate  (cytosol)
   Genes: GMF89415.1

1150. carbonate hydro-lyase (carbon-dioxide-forming) (4.2.1.1) (UF01964_N)
   CO2 + H2O ⇌ H+ + hydrogencarbonate  (nucleus)
   Genes: GMF89415.1

1151. artificial (UF02418_R)
   2.52112 ergosterol → ergosterol 1 g  (endoplasmic reticulum)

1152. 10-formyltetrahydrofolate:5'-phosphoribosylglycinamide formyltransferase (2.1.2.2) (UF00855_m)
   10-formyltetrahydrofolate(2-) + N(1)-(5-phospho-D-ribosyl)glycinamide(1-) → N(2)-formyl-N(1)-(5-phospho-D-ribosyl)glycinamide(2-) + H+ + (6S)-5,6,7,8-tetrahydrofolate  (mitochondrion)
   Genes: GMF89576.1

1153. (2E.6E)-farnesyl-diphosphate:isopentenyl-diphosphate farnesyltranstransferase (adding 3 isopentenyl units) (2.5.1.83) (UF01176_m)
   2-trans,6-trans-farnesyl diphosphate(3-) + 3 isopentenyl diphosphate → all-trans-hexaprenyl diphosphate + 3 diphosphate(3-)  (mitochondrion)
   Genes: GMF93017.1

1154. (2.5.1.-) (UF01140_M)
   3,4-dihydroxybenzoate + all-trans-hexaprenyl diphosphate → 3-hexaprenyl-4,5-dihydroxybenzoate + diphosphate(3-)  (mitochondrion)

1155. all-trans-hexaprenyl diphosphate:4-hydroxybenzoate hexaprenyltransferase (2.5.1.39) (UF01161_M)
   4-hydroxybenzoate + all-trans-hexaprenyl diphosphate → 3-hexaprenyl-4-aminobenzoate + diphosphate(3-)  (mitochondrion)
   Genes: GMF96741.1

1156. (2.5.1.-) (UF01139_M)
   H+ + all-trans-hexaprenyl diphosphate + vanillate → 3-hexaprenyl-4-hydroxy-5-methoxybenzoate + diphosphate(3-)  (mitochondrion)

1157. (5.3.3.5) (UF02177_r)
   fecosterol → 9xi-episterol  (endoplasmic reticulum)
   Genes: GMF90730.1

1158. sterol O-acyltransferase (2.3.1.26) (UF00981_R)
   acyl-CoA + 9xi-episterol + 2 H+ → coenzyme A(4-) + episterol ester  (endoplasmic reticulum)
   Genes: GMF91356.1

1159. Deoxyadenosine:orthophosphate ribosyltransferase (2.4.2.1) (UF01117_C)
   2'-deoxyadenosine + phosphate → 2-deoxy-alpha-D-ribose 1-phosphate(2-) + adenine  (cytosol)
   Genes: GMF87919.1

1160. 2-deoxy-D-ribose 1-phosphate 1.5-phosphomutase (5.4.2.7) (UF02230_C)
   2-deoxy-alpha-D-ribose 1-phosphate(2-) → 2-deoxy-D-ribose 5-phosphate  (cytosol)
   Genes: GMF89634.1

1161. guanosine:phosphate D-ribosyltransferase (2.4.2.1|2.4.2.15) (UF01119_C)
   guanosine + phosphate → guanine + alpha-D-ribose 1-phosphate(2-)  (cytosol)
   Genes: GMF87919.1

1162. Guanine aminohydrolase (3.5.4.3) (UF01802_C)
   guanine + H2O + H+ → ammonium + 9H-xanthine  (cytosol)
   Genes: GMF90602.1 or GMF83431.1

1163. Xanthine:oxygen oxidoreductase (1.17.3.2) (UF00454_C)
   H2O + dioxygen + 9H-xanthine → hydrogen peroxide + 2 H+ + Urate C5H4N4O3  (cytosol)
   Genes: GMF89850.1

1164. deoxyuridine:orthophosphate 2-deoxy-D-ribosyltransferase (2.4.2.1|2.4.2.2|2.4.2.3|2.4.2.4) (UF01120_C)
   2'-deoxyuridine + phosphate → 2-deoxy-alpha-D-ribose 1-phosphate(2-) + uracil  (cytosol)
   Genes: GMF87919.1

1165. Deoxyguanosine:orthophosphate ribosyltransferase (2.4.2.1|2.4.2.4) (UF01121_C)
   2'-deoxyguanosine + phosphate → 2-deoxy-alpha-D-ribose 1-phosphate(2-) + guanine  (cytosol)
   Genes: GMF87919.1

1166. thymidine:phosphate deoxy-D-ribosyltransferase (2.4.2.2|2.4.2.4) (UF01130_C)
   phosphate + thymidine → 2-deoxy-alpha-D-ribose 1-phosphate(2-) + thymine  (cytosol)
   Genes: GMF84972.1

1167. riboflavin-5-phosphate phosphohydrolase (3.1.3.2) (UF01623_O), EC 3.1.3.102
   FMN(3-) + H2O → phosphate + riboflavin(1-)  (extracellular)
   Genes: GMF92102.1

1168. Sphingomyelin cholinephosphohydrolase (3.1.4.12) (UF01696_C)
   H2O + sphingomyelin 26 → ceramide C (C26) + choline phosphate(1-)  (cytosol)
   Genes: GMF94356.1

1169. Sphingomyelin cholinephosphohydrolase (3.1.4.12) (UF01697_C)
   H2O + sphingomyelin 24 → ceramide C (C24) + choline phosphate(1-)  (cytosol)
   Genes: GMF94356.1

1170. Alpha-glucosidase (UF01718_C), EC 3.2.1.20
   H2O + maltotriose → alpha-D-glucose + maltose  (cytosol)
   Genes: GMF93774.1

1171. (3.2.1.21) (UF01720_C)
   H2O + maltose → 2 alpha-D-glucose  (cytosol)
   Genes: GMF94224.1 or GMF85453.1

1172. sucrose glucohydrolase (3.2.1.20|3.2.1.26|3.2.1.48|3.2.1.10) (UF01719_C)
   H2O + sucrose → D-fructose + alpha-D-glucose  (cytosol)
   Genes: GMF95937.1 or GMF96300.1

1173. sucrose glucohydrolase (3.2.1.20|3.2.1.26|3.2.1.48|3.2.1.10) (UF01719_O)
   H2O + sucrose → D-fructose + alpha-D-glucose  (extracellular)
   Genes: GMF95937.1 or GMF96300.1

1174. cellobiose glucosidase (3.2.1.21) (UF01721_C)
   cellobiose + H2O → 2 alpha-D-glucose  (cytosol)
   Genes: GMF94224.1 or GMF85453.1

1175. Lactose galactohydrolase (3.2.1.23|3.2.1.108) (UF01727_C)
   H2O + alpha-lactose → D-galactopyranose + alpha-D-glucose  (cytosol)
   Genes: GMF84935.1

1176. cellulase (3.2.1.4) (UF01730_O)
   cellulose + H2O → cellodextrin + 2 H+  (extracellular)
   Genes: GMF96528.1

1177. cellobiohydrolase (3.2.1.91) (UF01737_O)
   cellodextrin + H2O → cellobiose  (extracellular)
   Genes: GMF84732.1 or GMF96605.1

1178. 1.3-D-Glucan glucanohydrolase (3.2.1.58) (UF01734_O)
   (1->3)-beta-D-glucan + H2O → alpha-D-glucose  (extracellular)
   Genes: GMF96039.1

1179. xylanase (3.2.1.8) (UF01735_O)
   xylan + H2O → D-xylose  (extracellular)
   Genes: GMF95455.1

1180. Acetamide amidohydrolase (3.5.1.4) (UF01768_C)
   acetamide + H2O → acetate + ammonium  (cytosol)
   Genes: GMF85817.1

1181. 2-phenylacetamide amidohydrolase (3.5.1.4) (UF01769_C)
   H2O + 2-phenylacetamide → ammonium + phenylacetate  (cytosol)
   Genes: GMF85817.1

1182. Formamide amidohydrolase (3.5.1.49) (UF01774_C)
   formamide + H2O → formate + ammonium  (cytosol)
   Genes: GMF89648.1

1183. urea-1-carboxylate amidohydrolase (3.5.1.54) (UF01776_C), EC 6.3.4.6
   urea-1-carboxylate + H2O + 3 H+ → 2 CO2 + 2 ammonium  (cytosol)
   Genes: GMF87014.1

1184. Agmatine amidinohydrolase (3.5.3.11) (UF01789_C)
   agmatinium(2+) + H2O → putrescine + Urea  (cytosol)
   Genes: GMF94392.1

1185. Deoxyadenosine aminohydrolase (3.5.4.4) (UF01804_C)
   2'-deoxyadenosine + H2O + H+ → 2'-deoxyinosine + ammonium  (cytosol)
   Genes: GMF85872.1 or GMF93633.1

1186. Deoxyinosine:orthophosphate ribosyltransferase (2.4.2.1|2.4.2.4) (UF01122_C)
   2'-deoxyinosine + phosphate → 2-deoxy-alpha-D-ribose 1-phosphate(2-) + hypoxanthine  (cytosol)
   Genes: GMF87919.1

1187. Hypoxanthine:oxygen oxidoreductase (1.17.3.2) (UF00453_C)
   H2O + hypoxanthine + dioxygen → hydrogen peroxide + 9H-xanthine  (cytosol)
   Genes: GMF89850.1

1188. alpha-Aminopropiononitrile aminohydrolase (3.5.5.1) (UF01812_C)
   alpha-aminopropionitrile + 2 H2O + H+ → L-alanine zwitterion + ammonium  (cytosol)
   Genes: GMF85842.1 or GMF94281.1

1189. gamma-Amino-gamma-cyanobutanoate aminohydrolase (3.5.5.1) (UF01813_C)
   gamma-amino-gamma-cyanobutanoate + 2 H2O → L-glutamate + ammonium  (cytosol)
   Genes: GMF85842.1 or GMF94281.1

1190. phenylacrylic acid decarboxylase (4.1.1.102) (UF01870_C)
   trans-4-coumarate(1-) + H+ → 4-vinylphenol + CO2  (cytosol)
   Genes: GMF85893.1 or GMF96958.1

1191. phenylacrylic acid decarboxylase (4.1.1.102) (UF01875_C)
   H+ + vanillate → CO2 + guaiacol  (cytosol)
   Genes: GMF85893.1 or GMF96958.1

1192. 3-Sulfo-L-alanine carboxy-lyase (taurine-forming) (4.1.1.15) (UF01882_C)
   H+ + L-cysteate(1-) → CO2 + taurine zwitterion  (cytosol)
   Genes: GMF88302.1

1193. Oxalate carboxy-lyase (4.1.1.2) (UF01884_C)
   H+ + oxalate(2-) → CO2 + formate  (cytosol)
   Genes: GMF91661.1

1194. benzoylformate carboxy-lyase (benzaldehyde-forming) (4.1.1.7) (UF01916_C)
   H+ + phenylglyoxylate → benzaldehyde + CO2  (cytosol)
   Genes: GMF86161.1

1195. proton leakage_1_0_1_0_0_1_0_1_0_0_1_0_1_0_0_1_0_1_0_0_1_0_1_0_0 (UF02452_M)
   H+ (hi[m]) → H+ (h[m])  (mitochondrion)

1196. 4-hydroxybenzaldehyde synthase (3.7.1.-) (UF03566_C)
   trans-4-coumarate(1-) + H2O → 4-hydroxybenzaldehyde + acetate  (cytosol)

1197. ferrocytochrome-c:hydrogen-peroxide oxidoreductase (1.11.1.5) (UF00311_M)
   2 ferrocytochrome c + hydrogen peroxide → 2 ferricytochrome c + 2 H2O  (mitochondrion)
   Genes: GMF90445.1 or GMF84523.1

1198. Complex III (7.1.1.8) (UF02392_M), EC 1.10.2.2
   2 ferricytochrome c + 4 H+ + ubiquinol-6 → 2 ferrocytochrome c + 4 H+ + ubiquinone-6  (mitochondrion)
   Genes: GMF94641.1 or GMF86024.1

1199. Complex IV - Ferrocytochrome-c:oxygen oxidoreductase (1.7.2.1|1.9.3.1) (UF00806_M), EC 7.1.1.9
   4 ferrocytochrome c + 8 H+ + dioxygen → 4 ferricytochrome c + 2 H2O + 4 H+  (mitochondrion)
   Genes: GMF86176.1

1200. (S)-lactate:oxygen 2-oxidoreductase (decarboxylating) (1.13.12.4) (UF00336_C)
   (S)-lactate + dioxygen → acetate + CO2 + H2O  (cytosol)
   Genes: GMF89945.1

1201. primary-amine oxidase (1.4.3.21) (UF00748_C)
   trimethylenediaminium(2+) + H2O + dioxygen → 3-aminopropanal + hydrogen peroxide + H+ + ammonium  (cytosol)
   Genes: GMF91832.1 or GMF85388.1

1202. Pyridoxamine:oxygen oxidoreductase (deaminating) (1.4.3.5) (UF00754_C)
   H2O + dioxygen + pyridoxaminium(1+) → hydrogen peroxide + ammonium + pyridoxal  (cytosol)
   Genes: GMF92841.1

1203. N.N-Dimethylglycine:oxygen oxidoreductase (demethylating) (1.5.3.10) (UF00783_C)
   N,N-dimethylglycine zwitterion + H2O + dioxygen → formaldehyde + hydrogen peroxide + sarcosine zwitterion  (cytosol)
   Genes: GMF83315.1

1204. spermidine:oxygen oxidoreductase (spermidine-forming) (1.5.3.16|1.5.3.17) (UF00785_C)
   H2O + dioxygen + spermine(4+) → 3-aminopropanal + hydrogen peroxide + H+ + spermidine(3+)  (cytosol)
   Genes: GMF85998.1

1205. D-Aspartate:oxygen oxidoreductase (deaminating) (1.4.3.1|1.4.3.15) (UF00739_c)
   D-aspartate zwitterion + H2O + dioxygen → hydrogen peroxide + ammonium + oxaloacetate(2-)  (cytosol)
   Genes: GMF87277.1

1206. D-alanine:oxygen oxidoreductase (deaminating) (1.4.3.3|1.4.3.19) (UF00750_c)
   D-alanine zwitterion + H2O + dioxygen → hydrogen peroxide + ammonium + pyruvate  (cytosol)
   Genes: GMF85463.1